Base excision repair - Vibrio sp. VB16
KEGG pathway viv03410
Organism: Vibrio sp. VB16 (Prokaryotes > Bacteria > other Gammaproteobacteria > Vibrio)
Projected from a reference pathway through KEGG orthologs, so not all of it need apply to this organism.
Only part of this genome's gene assignments is listed here.
Class: Genetic Information Processing > Replication and repair

Genes
xthA (IUZ65_006275): exodeoxyribonuclease III [K01142; EC 3.1.11.2]
polA (IUZ65_000490): DNA polymerase I [K02335; EC 2.7.7.7]
nth (IUZ65_011325): endonuclease III [K10773; EC 3.2.2.-, 4.2.99.18]
